output_orthofinder_from_CFT073 (PaulineGHG/aucomana): superpathway of 5-aminoimidazole ribonucleotide biosynthesis
Organism: an organism or community that the file does not name
4 reactions and 4 genes.

- glycine + 5-phospho-β-D-ribosylamine + ATP => H+ + ADP + phosphate + N1-(5-phospho-β-D-ribosyl)glycinamide in the cytosol. Phosphoribosylamine--glycine ligase, encoded by UTI89_C3815.
- ATP + 2-(formamido)-N1-(5-phospho-β-D-ribosyl)acetamidine => H+ + ADP + phosphate + 5-amino-1-(5-phospho-β-D-ribosyl)imidazole in the cytosol. Phosphoribosylformylglycinamidine cyclo-ligase, encoded by UTI89_C2815.
- ATP + L-glutamine + N2-formyl-N1-(5-phospho-β-D-ribosyl)glycinamide + H2O => H+ + L-glutamate + ADP + phosphate + 2-(formamido)-N1-(5-phospho-β-D-ribosyl)acetamidine in the cytosol. Phosphoribosylformylglycinamidine synthase, encoded by UTI89_C2877.
- 5-phospho-β-D-ribosylamine + L-glutamate + diphosphate <=> 5-phospho-α-D-ribose 1-diphosphate + L-glutamine + H2O in the cytosol. Amidophosphoribosyltransferase, encoded by UTI89_C2596.

Genes: UTI89_C2815, UTI89_C2877, UTI89_C3815, UTI89_C2596